AGORA2 Salmonella enterica subsp enterica serovar Enteritidis str 639016 6: Vitamin B2 metabolism
Organism: Salmonella enterica subsp enterica serovar Enteritidis str 639016 6
13 reactions and 13 genes.

reaction | equation | compartment | EC | gene rule | PMID
3,4-Dihydroxy-2-butanone-4-phosphate synthase | D-ribulose 5-phosphate(2-) => 3,4-dihydroxy-2-butanone 4-phosphate + Formate + proton | cytosol | 4.1.99.12 | 887065.3.2732_6.peg | -
riboflavin synthase | 4-(1-D-Ribitylamino)-5-aminouracil + 3,4-dihydroxy-2-butanone 4-phosphate => 6,7-Dimethyl-8-(1-D-ribityl)lumazine + 2 Water + hydrogenphosphate | cytosol | 2.5.1.9 | 887065.3.4470_8.peg | -
riboflavin synthase | 2 6,7-Dimethyl-8-(1-D-ribityl)lumazine => 4-(1-D-Ribitylamino)-5-aminouracil + Riboflavin | cytosol | 2.5.1.9 | 887065.3.3889_10.peg | -
Riboflavin Kinase | ATP + Riboflavin => ADP + FMN + proton | cytosol | 2.7.1.26 | 887065.3.2852_19_17.peg | -
FMN Adenylyltransferase | ATP + FMN + proton => Flavin adenine dinucleotide oxidized + Diphosphate | cytosol | 2.7.7.2 | 887065.3.2852_19_17.peg | -
diaminohydroxyphosphoribosylaminopryrimidine deaminase (25drapp) | 2,5-Diamino-6-(ribosylamino)-4-(3H)-pyrimidinone 5-phosphate + Water + proton => 5-Amino-6-(5-phosphoribosylamino)uracil + Ammonium | cytosol | 3.5.4.26 | 887065.3.4469_2_5.peg | -
5-amino-6-(5-phosphoribosylamino)uracil reductase | 5-Amino-6-(5-phosphoribosylamino)uracil + proton + Nicotinamide adenine dinucleotide phosphate - reduced => 5-Amino-6-(5-phosphoribitylamino)uracil + Nicotinamide adenine dinucleotide phosphate | cytosol | 1.1.1.193 | 887065.3.4469_2_5.peg | -
pyrimidine phosphatase | 5-Amino-6-(5-phosphoribitylamino)uracil + Water => 4-(1-D-Ribitylamino)-5-aminouracil + hydrogenphosphate | cytosol | 3.1.3.- | - | -
Ferroxidase | 4 Fe2+ + 4 proton + O2 => 4 Fe3+ + 2 Water | cytosol | 1.16.3.1 | SEEE0166_RS42790 | -
GTP cyclohydrolase II | GTP + 3 Water => 2,5-Diamino-6-hydroxy-4-(5-phosphoribosylamino)-pyrimidine + Formate + 2 proton + Diphosphate | cytosol | 3.5.4.25 | 887065.3.3528.peg | -
diaminohydroxyphosphoribosylaminopyrimidine deaminase | 2,5-Diamino-6-hydroxy-4-(5-phosphoribosylamino)-pyrimidine + Water + proton => 5-Amino-6-(5-phosphoribosylamino)uracil + Ammonium | cytosol | 3.5.4.26 | SEEE0166_RS44960 and SEEE0166_RS44960 | -
GTP diphosphokinase | ATP + GTP => AMP + Guanosine 3-diphosphate 5-triphosphate + proton | cytosol | 2.7.6.5 | SEEE0166_RS35750 or SEEE0166_RS37820 | -
5-Nucleotidase (dTMP) | Water + NMN => hydrogenphosphate + N-Ribosylnicotinamide | cytosol | 3.1.3.35, 3.1.3.5, 3.1.3.89 | (SEEE0166_RS33255 or SEEE0166_RS37455) or SEEE0166_RS30880 | -

Genes: 887065.3.4469_2_5.peg, 887065.3.2732_6.peg, SEEE0166_RS44960, SEEE0166_RS42790, 887065.3.2852_19_17.peg, 887065.3.3528.peg, SEEE0166_RS35750, SEEE0166_RS37820, SEEE0166_RS33255, SEEE0166_RS37455, SEEE0166_RS30880, 887065.3.4470_8.peg, 887065.3.3889_10.peg